A KEGG organism pathway
Organism: Burkholderia thailandensis MSMB121 (Prokaryotes > Bacteria > Betaproteobacteria > Burkholderia)
Genes are placed on KEGG's reference pathway by orthology. The organism may not use every step.

Reactions
  1D-myo-Inositol 3-phosphate => myo-Inositol. 1D-myo-Inositol 3-phosphate + H2O <=> myo-Inositol + Orthophosphate (R01187, EC 3.1.3.25). Catalysed by myo-inositol-1(or 4)-monophosphatase: BTI_1388.
  1-Phosphatidyl-D-myo-inositol => Inositol 1-phosphate. 1-Phosphatidyl-D-myo-inositol + H2O <=> Inositol 1-phosphate + 1,2-Diacyl-sn-glycerol (R03332, EC 3.1.4.3). Catalysed by phospholipase C: BTI_1230, BTI_2274, BTI_3392, BTI_3808, BTI_4669, BTI_5583.
  Inositol 1-phosphate => myo-Inositol. Inositol 1-phosphate + H2O <=> myo-Inositol + Orthophosphate (R01185, EC 3.1.3.25). Catalysed by myo-inositol-1(or 4)-monophosphatase: BTI_1388.
  myo-Inositol <=> 2,4,6/3,5-Pentahydroxycyclohexanone. myo-Inositol + NAD+ <=> 2,4,6/3,5-Pentahydroxycyclohexanone + NADH + H+ (R01183, EC 1.1.1.18). Catalysed by myo-inositol 2-dehydrogenase / D-chiro-inositol 1-dehydrogenase: BTI_2384, BTI_2385.
  2,4,6/3,5-Pentahydroxycyclohexanone <=> 3D-3,5/4-Trihydroxycyclohexane-1,2-dione. 2,4,6/3,5-Pentahydroxycyclohexanone <=> 3D-3,5/4-Trihydroxycyclohexane-1,2-dione + H2O (R02782, EC 4.2.1.44). Catalysed by inosose dehydratase: BTI_2392.
  3D-3,5/4-Trihydroxycyclohexane-1,2-dione => 5-Deoxy-D-glucuronate. 3D-3,5/4-Trihydroxycyclohexane-1,2-dione + H2O <=> 5-Deoxy-D-glucuronate (R08603, EC 3.7.1.22). Catalysed by 3D-(3,5/4)-trihydroxycyclohexane-1,2-dione acylhydrolase (decyclizing): BTI_2391.
  5-Deoxy-D-glucuronate <=> 2-Deoxy-5-keto-D-gluconic acid (R08503, EC 5.3.1.30). Catalysed by 5-deoxy-glucuronate isomerase: BTI_2393.
  2-Deoxy-5-keto-D-gluconic acid => 2-Deoxy-5-keto-D-gluconic acid 6-phosphate. 2-Deoxy-5-keto-D-gluconic acid + ATP <=> 2-Deoxy-5-keto-D-gluconic acid 6-phosphate + ADP (R05661, EC 2.7.1.92). Catalysed by 5-dehydro-2-deoxygluconokinase: BTI_2390.
  3-Oxopropanoate => Acetyl-CoA. 3-Oxopropanoate + CoA + NAD+ <=> Acetyl-CoA + CO2 + NADH + H+ (R00705, EC 1.2.1.18, 1.2.1.27). Catalysed by malonate-semialdehyde dehydrogenase (acetylating) / methylmalonate-semialdehyde dehydrogenase: mmsA (BTI_139), mmsA (BTI_5432), mmsA (BTI_5565).
  3-Oxopropanoate => Acetyl-CoA. 3-Oxopropanoate + CoA + NADP+ <=> Acetyl-CoA + CO2 + NADPH + H+ (R00706, EC 1.2.1.18). Catalysed by malonate-semialdehyde dehydrogenase (acetylating) / methylmalonate-semialdehyde dehydrogenase: mmsA.
  Glycerone phosphate => D-Glyceraldehyde 3-phosphate. D-Glyceraldehyde 3-phosphate <=> Glycerone phosphate (R01015, EC 5.3.1.1). Catalysed by triosephosphate isomerase (TIM): tpiA (BTI_2639).
  myo-Inositol 4-phosphate => myo-Inositol. myo-Inositol 4-phosphate + H2O <=> myo-Inositol + Orthophosphate (R01186, EC 3.1.3.25). Catalysed by myo-inositol-1(or 4)-monophosphatase: BTI_1388.
  D-Glucose 6-phosphate <=> 1D-myo-Inositol 3-phosphate (R07324, EC 5.5.1.4). Catalysed by myo-inositol-1-phosphate synthase: ino1 (BTI_4937).
  1D-chiro-Inositol <=> 1-Keto-D-chiro-inositol. 1D-chiro-Inositol + NAD+ <=> 1-Keto-D-chiro-inositol + NADH + H+ (R09951, EC 1.1.1.369). Catalysed by myo-inositol 2-dehydrogenase / D-chiro-inositol 1-dehydrogenase: BTI_2384, BTI_2385.

This pathway is Inositol phosphate metabolism - Burkholderia thailandensis MSMB121.
KEGG pathway btd00562
Class: Metabolism > Carbohydrate metabolism
